Cardiolipin Biosynthesis CL(18:4(6Z,9Z,12Z,15Z)/18:2(9Z,12Z)/20:5(5Z,8Z,11Z,14Z,17Z)/16:0) (SMP0219967)

Organism: Homo sapiens
Category: Metabolite Pathway / Metabolic

Description
Cardiolipin (CL) is an important component of the inner mitochondrial membrane where it constitutes about 20% of the total lipid composition. It is essential for the optimal function of numerous enzymes that are involved in mitochondrial energy metabolism (Wikipedia). Cardiolipin biosynthesis occurs mainly in the mitochondria, but there also exists an alternative synthesis route for CDP-diacylglycerol that takes place in the endoplasmic reticulum. This second route may supplement this pathway. All membrane-localized enzymes are coloured dark green in the image. First, dihydroxyacetone phosphate (or glycerone phosphate) from glycolysis is used by the cytosolic enzyme glycerol-3-phosphate dehydrogenase [NAD(+)] to synthesize sn-glycerol 3-phosphate. Second, the mitochondrial outer membrane enzyme glycerol-3-phosphate acyltransferase esterifies an acyl-group to the sn-1 position of sn-glycerol 3-phosphate to form 1-acyl-sn-glycerol 3-phosphate (lysophosphatidic acid or LPA). Third, the enzyme 1-acyl-sn-glycerol-3-phosphate acyltransferase converts LPA into phosphatidic acid (PA or 1,2-diacyl-sn-glycerol 3-phosphate) by esterifying an acyl-group to the sn-2 position of the glycerol backbone. PA is then transferred to the inner mitochondrial membrane to continue cardiolipin synthesis. Fourth, magnesium-dependent phosphatidate cytidylyltransferase catalyzes the conversion of PA into CDP-diacylglycerol. Fifth, CDP-diacylglycerol--glycerol-3-phosphate 3-phosphatidyltransferase synthesizes phosphatidylglycerophosphate (PGP). Sixth, phosphatidylglycerophosphatase and protein-tyrosine phosphatase dephosphorylates PGP to form phosphatidylglycerol (PG). Last, cardiolipin synthase catalyzes the synthesis of cardiolipin by transferring a phosphatidyl group from a second CDP-diacylglycerol to PG. It requires a divalent metal cation cofactor.

Reactions among these elements
1. Dihydroxyacetone phosphate + NADH => Glycerol 3-phosphate + NAD; catalysed by Glycerol-3-phosphate dehydrogenase [NAD(+)], cytoplasmic (GPD1)
2. Stearidonoyl-CoA + Glycerol 3-phosphate => Coenzyme A + LysoPA(18:4(6Z,9Z,12Z,15Z)/0:0); catalysed by Glycerol-3-phosphate acyltransferase (GPAM)

Proteins
Glycerol-3-phosphate dehydrogenase [NAD(+)], cytoplasmic (GPD1, P21695); 1-Acyl-sn-glycerol-3-phosphate acyltransferase epsilon (AGPAT5, Q9NUQ2); Phosphatidate cytidylyltransferase 2 (CDS2, O95674); CDP-diacylglycerol--glycerol-3-phosphate 3-phosphatidyltransferase, mitochondrial (PGS1, Q32NB8); Phosphatidylglycerophosphatase and protein-tyrosine phosphatase 1 (PTPMT1, Q8WUK0); Cardiolipin synthase (CRLS1, Q9UJA2); Glycerol-3-phosphate acyltransferase

Genes in the diagram
GPAM

Metabolites
Coenzyme A; Cytidine monophosphate; Cytidine triphosphate; Dihydroxyacetone phosphate; Glycerol 3-phosphate; Hydrogen Ion; Linoleoyl-CoA; LysoPA(18:4(6Z,9Z,12Z,15Z)/0:0); NAD; NADH; PA(18:4(6Z,9Z,12Z,15Z)/18:2(9Z,12Z)); PG(16:0/16:0); Phosphate; Pyrophosphate; Stearidonoyl-CoA; Water

References
PMID 16678169, PMID 21173190, PMID 22409430, PMID 18238778, PMID 24549054, PMID 7772607, PMID 14702039, PMID 17974005